Cardiolipin Biosynthesis CL(18:2(9Z,12Z)/20:3(11Z,14Z,17Z)/20:5(5Z,8Z,11Z,14Z,17Z)/18:0) (PW338168)

Organism: Mus musculus
Category: Metabolic
Propagated by homology from PW249929

Summary:
Cardiolipin (CL) is an important component of the inner mitochondrial membrane where it constitutes about 20% of the total lipid composition. It is essential for the optimal function of numerous enzymes that are involved in mitochondrial energy metabolism (Wikipedia). Cardiolipin biosynthesis occurs mainly in the mitochondria, but there also exists an alternative synthesis route for CDP-diacylglycerol that takes place in the endoplasmic reticulum. This second route may supplement this pathway. All membrane-localized enzymes are coloured dark green in the image. First, dihydroxyacetone phosphate (or glycerone phosphate) from glycolysis is used by the cytosolic enzyme glycerol-3-phosphate dehydrogenase [NAD(+)] to synthesize sn-glycerol 3-phosphate. Second, the mitochondrial outer membrane enzyme glycerol-3-phosphate acyltransferase esterifies an acyl-group to the sn-1 position of sn-glycerol 3-phosphate to form 1-acyl-sn-glycerol 3-phosphate (lysophosphatidic acid or LPA). Third, the enzyme 1-acyl-sn-glycerol-3-phosphate acyltransferase converts LPA into phosphatidic acid (PA or 1,2-diacyl-sn-glycerol 3-phosphate) by esterifying an acyl-group to the sn-2 position of the glycerol backbone. PA is then transferred to the inner mitochondrial membrane to continue cardiolipin synthesis. Fourth, magnesium-dependent phosphatidate cytidylyltransferase catalyzes the conversion of PA into CDP-diacylglycerol. Fifth, CDP-diacylglycerol--glycerol-3-phosphate 3-phosphatidyltransferase synthesizes phosphatidylglycerophosphate (PGP). Sixth, phosphatidylglycerophosphatase and protein-tyrosine phosphatase dephosphorylates PGP to form phosphatidylglycerol (PG). Last, cardiolipin synthase catalyzes the synthesis of cardiolipin by transferring a phosphatidyl group from a second CDP-diacylglycerol to PG. It requires a divalent metal cation cofactor.

Reactions among these elements:
1. Dihydroxyacetone phosphate + NADH => Glycerol 3-phosphate + NAD; catalysed by Glycerol-3-phosphate dehydrogenase [NAD(+)], cytoplasmic (Gpd1)
2. Linoleoyl-CoA + Glycerol 3-phosphate => Coenzyme A + LysoPA(18:2(9Z,12Z)/0:0); catalysed by Glycerol-3-phosphate acyltransferase (Gpam), glycerol-3-phosphate acyltransferase

Proteins:
Glycerol-3-phosphate dehydrogenase [NAD(+)], cytoplasmic (Gpd1, P13707); Glycerol-3-phosphate dehydrogenase [NAD(+)], cytoplasmic (Gpd1, Q5DTS5); 1-Acyl-sn-glycerol-3-phosphate acyltransferase epsilon (Agpat5, Q9D1E8); 1-acyl-sn-glycerol-3-phosphate acyltransferase epsilon (Agpat5, Q8CGN6); Phosphatidate cytidylyltransferase 2 (Cds2, Q99L43); Phosphatidate cytidylyltransferase 2 (Cds2, Q6NSU1); CDP-diacylglycerol--glycerol-3-phosphate 3-phosphatidyltransferase, mitochondrial (Pgs1, Q8BHF7); CDP-diacylglycerol--glycerol-3-phosphate 3-phosphatidyltransferase, mitochondrial (Pgs1, Q8R4R7); Phosphatidylglycerophosphatase and protein-tyrosine phosphatase 1 (Ptpmt1, Q66GT5); Phosphatidylglycerophosphatase and protein-tyrosine phosphatase 1 (Ptpmt1, Q9D622); Glycerol-3-phosphate acyltransferase; Cardiolipin synthase

Genes in the diagram:
Gpam, Crls1

Metabolites:
Coenzyme A; Cytidine monophosphate; Cytidine triphosphate; Dihydroxyacetone phosphate; Eicosatrienoyl-CoA; Glycerol 3-phosphate; Hydrogen Ion; Linoleoyl-CoA; LysoPA(18:2(9Z,12Z)/0:0); NAD; NADH; PG(16:0/16:0); Phosphate; Pyrophosphate; Water